Cysteine and methionine metabolism in Streptococcus mutans GS-5
Subsystem of Path2Models BMID000000142789, a genome-scale metabolic model of Streptococcus mutans GS-5. It holds 21 reactions and 15 genes.
The model assigns no subsystems; reactions are grouped by the KEGG pathway of their KEGG reaction, so a group may be only a fragment of its pathway. Arrows are two-way because the pipeline did not curate directions.

1. ATP:L-aspartate 4-phosphotransferase (MNXR861_i), EC 2.7.2.4
   ATP + L-aspartate(1-) ⇌ 4-phosphonato-L-aspartic acid(2-) + ADP  (intracellular)
   Genes: SMUGS5_07920

2. L-Aspartate-4-semialdehyde:NADP+ oxidoreductase (phosphorylating) (MNXR832_i), EC 1.2.1.11
   H(+) + 4-phosphonato-L-aspartic acid(2-) + NADPH ⇌ L-aspartate 4-semialdehyde + NADP(+) + phosphate  (intracellular)
   Genes: SMUGS5_04375

3. L-Homoserine:NAD+ oxidoreductase (MNXR3044_i), EC 1.1.1.3
   H(+) + NADH(2-) + L-aspartate 4-semialdehyde ⇌ L-homoserine zwitterion + NAD(+)  (intracellular)
   Genes: SMUGS5_04260

4. L-homoserine:NADP+ oxidoreductase (MNXR3045_i), EC 1.1.1.3
   H(+) + L-aspartate 4-semialdehyde + NADPH ⇌ L-homoserine zwitterion + NADP(+)  (intracellular)
   Genes: SMUGS5_04260

5. Succinyl-CoA:L-homoserine O-succinyltransferase (MNXR3051_i), EC 2.3.1.46
   CoA + O-succinyl-L-homoserinate(1-) ⇌ L-homoserine zwitterion + succinyl-CoA(5-)  (intracellular)
   Genes: SMUGS5_06540

6. 3-Mercaptolactate:NAD+ oxidoreductase (MNXR31849_i), EC 1.1.1.27
   H(+) + NADH(2-) + 3-mercaptopyruvate ⇌ NAD(+) + 3-Mercaptolactate  (intracellular)
   Genes: SMUGS5_04940

7. Methylthioadenosine methylthioribohydrolase (MNXR55735_i), EC 3.2.2.16, 3.2.2.9
   adenine + 5-S-methyl-5-thio-alpha-D-ribofuranose ⇌ 5'-S-methyl-5'-thioadenosine + H2O  (intracellular)
   Genes: SMUGS5_07345

8. L-cystathionine L-homocysteine-lyase (deaminating; pyruvate-forming) (MNXR1361_i), EC 4.4.1.8
   H2O + L-cystathionine dizwitterion ⇌ homocysteine zwitterion + NH4(+) + pyruvate  (intracellular)
   Genes: SMUGS5_07560

9. 5-Methyltetrahydropteroyltri-L-glutamate:L-homocysteine S-methyltransferase (MNXR7613_i), EC 2.1.1.14
   homocysteine zwitterion + 5-methyltetrahydropteroyltri-L-glutamate(4-) ⇌ tetrahydropteroyltri-L-glutamate(4-) + L-methionine zwitterion  (intracellular)
   Genes: SMUGS5_03880 or SMUGS5_03885 or SMUGS5_04210

10. ATP:L-methionine S-adenosyltransferase (MNXR3487_i), EC 2.5.1.6
   H2O + ATP + L-methionine zwitterion ⇌ diphosphate(3-) + S-adenosyl-L-methionine + phosphate  (intracellular)
   Genes: SMUGS5_07080

11. S-Adenosyl-L-methionine:L-homocysteine S-methyltransferase (MNXR2929_i), EC 2.1.1.-, 2.1.1.10
   H(+) + S-adenosyl-L-homocysteine + L-methionine zwitterion ⇌ homocysteine zwitterion + S-adenosyl-L-methionine  (intracellular)
   Genes: SMUGS5_03885 or SMUGS5_04210 or SMUGS5_03880

12. S-(5-deoxy-D-ribos-5-yl)-L-homocysteine homocysteine-lyase [(4S)-4,5-dihydroxypentan-2,3-dione-forming] (MNXR4623_i), EC 4.4.1.21
   homocysteine zwitterion + (S)-4,5-dihydroxypentane-2,3-dione ⇌ S-(5-deoxy-D-ribos-5-yl)-L-homocysteine zwitterion  (intracellular)
   Genes: SMUGS5_02045

13. S-Adenosyl-L-homocysteine homocysteinylribohydrolase (MNXR579_i), EC 3.2.2.9
   adenine + S-(5-deoxy-D-ribos-5-yl)-L-homocysteine zwitterion ⇌ S-adenosyl-L-homocysteine + H2O  (intracellular)
   Genes: SMUGS5_07345

14. O-acetyl-L-homoserine:hydrogen sulfide S-(3-amino-3-carboxypropyl)transferase (MNXR30666_i), EC 2.5.1.49, 4.2.99.10, 4.2.99.8
   O-acetyl-L-homoserine zwitterion + hydrogen sulfide ⇌ homocysteine zwitterion + acetate  (intracellular)
   Genes: SMUGS5_05215

15. O3-acetyl-L-serine:hydrogen-sulfide 2-amino-2-carboxyethyltransferase (MNXR30965_i), EC 2.5.1.47, 2.5.1.49, 2.5.1.65, 4.2.99.8
   acetate + L-cysteine zwitterion ⇌ O-acetyl-L-serine zwitterion + hydrogen sulfide  (intracellular)
   Genes: SMUGS5_02145

16. acetyl-CoA:L-serine O-acetyltransferase (MNXR4808_i), EC 2.3.1.30
   CoA + O-acetyl-L-serine zwitterion ⇌ acetyl-CoA(4-) + L-serine  (intracellular)
   Genes: SMUGS5_00680

17. L-Cysteine hydrogen-sulfide-lyase (deaminating; pyruvate-forming) (MNXR32753_i), EC 4.1.99.1, 4.4.1.1, 4.4.1.8
   H2O + L-cysteine zwitterion ⇌ H(+) + NH4(+) + pyruvate + hydrogen sulfide  (intracellular)
   Genes: SMUGS5_07560

18. L-Cystine L-Cysteine-lyase (deaminating) (MNXR1351_i), EC 4.4.1.1, 4.4.1.8
   H2O + L-cystine zwitterion ⇌ NH4(+) + pyruvate + 3-disulfanyl-L-alanine zwitterion  (intracellular)
   Genes: SMUGS5_07560

19. O-acetyl-L-homoserine acetate-lyase (L-homocysteine forming) (MNXR14935_i), EC 2.5.1.49
   H(+) + thioredoxin + trioxidosulfanidosulfate(1-) + O-acetyl-L-homoserine zwitterion ⇌ homocysteine zwitterion + thioredoxin disulfide + acetate + HSO(3)(-)  (intracellular)
   Genes: SMUGS5_05215

20. 5-Methyltetrahydrofolate:L-homocysteine S-methyltransferase (MNXR3495_i), EC 2.1.1.13, 2.1.1.14
   L-methionine zwitterion + (6S)-5,6,7,8-tetrahydrofolate ⇌ homocysteine zwitterion + 5-methyltetrahydrofolate(2-)  (intracellular)
   Genes: SMUGS5_03880 or SMUGS5_03885 or SMUGS5_04210

21. Trimethylaminoacetate:L-homosysteine S-methyltransferase (MNXR949_i), EC 2.1.1.5
   homocysteine zwitterion + betaine ⇌ N,N-dimethylglycine zwitterion + L-methionine zwitterion  (intracellular)
   Genes: SMUGS5_03880 or SMUGS5_03885 or SMUGS5_04210